A KEGG organism pathway
Organism: Granulicella sp. 5B5 (Prokaryotes > Bacteria > Acidobacteriota > Granulicella)
Genes are placed on KEGG's reference pathway by orthology. The organism may not use every step.
Only part of this genome's gene assignments is listed here.

Reaction sequence 1 (genes listed for only part of it)
1) Sulfate => Adenylyl sulfate. ATP + Sulfate <=> Diphosphate + Adenylyl sulfate (R00529, EC 2.7.7.4). Catalysed by sulfate adenylyltransferase subunit 1: cysN (GOB94_12620); sulfate adenylyltransferase subunit 2: cysD (GOB94_12615).
2) Adenylyl sulfate => 3'-Phosphoadenylyl sulfate. Reaction R00509.
3) 3'-Phosphoadenylyl sulfate => Sulfite. Thioredoxin + 3'-Phosphoadenylyl sulfate <=> Thioredoxin disulfide + Sulfite + Adenosine 3',5'-bisphosphate (R02021, EC 1.8.4.8). Catalysed by phosphoadenosine phosphosulfate reductase: GOB94_12625.
4) Sulfite => Hydrogen sulfide. Hydrogen sulfide + 6 Oxidized ferredoxin + 3 H2O <=> Sulfite + 6 Reduced ferredoxin + 6 H+ (R00859, EC 1.8.7.1). Catalysed by sulfite reductase (ferredoxin): GOB94_16345.

Further reactions
  Thiosulfate => Tetrathionate. 2 Thiosulfate + 2 Ferricytochrome c <=> Tetrathionate + 2 Ferrocytochrome c (R00029, EC 1.8.2.2). Catalysed by thiosulfate dehydrogenase: GOB94_14740.

This pathway is Sulfur cycle - Granulicella sp. 5B5.
KEGG pathway grb01320
Class: Pathway map
